KBase model GCF_000202835.1: Peptidoglycan biosynthesis
Organism: Acidiphilium multivorum AIU301
7 reactions and 4 genes.
The model file names no subsystems; reactions are grouped by the subsystem or pathway that their identifiers have in BiGG, VMH, KEGG or MetaCyc, so a group may be only a fragment of its pathway.

1. Undecaprenyl-diphosphate phosphohydrolase, EC 3.6.1.27
   H2O + Bactoprenyl diphosphate → Phosphate + 2 H+ + Undecaprenylphosphate  (cytosol)
   Genes: ACMV_RS05685

2. UDPMurAc(oyl-L-Ala-D-gamma-Glu-L-Lys-D-Ala-D-Ala):undecaprenyl-phosphate phospho-N-acetylmuramoyl-pentapeptide-transferase, EC 2.7.8.13
   Undecaprenylphosphate + UDPMurAc(oyl-L-Ala-D-gamma-Glu-L-Lys-D-Ala-D-Ala) ⇌ UMP + MurAc(oyl-L-Ala-D-gamma-Glu-L-Lys-D-Ala-D-Ala)-diphospho- undecaprenol  (cytosol)
   Genes: ACMV_RS00400

3. UDP-N-acetylmuramoyl-L-alanyl-gamma-D-glutamyl-meso-2,6-diaminopimeloyl-D-alanyl-D-alanine:undecaprenyl-phosphate phospho-N-acetylmuramoyl-pentapeptide-transferase, EC 2.7.8.13
   Undecaprenylphosphate + UDP-N-acetylmuramoyl-L-alanyl-D-glutamyl-6-carboxy-L-lysyl-D-alanyl- D-alanine ⇌ UMP + Undecaprenyl-diphospho-N-acetylmuramoyl-L-alanyl-D-glutamyl-meso-2-6-diaminopimeloyl-D-alanyl-D-alanine  (cytosol)
   Genes: ACMV_RS00400

4. UDP-N-acetyl-D-glucosamine:undecaprenyl-diphospho-N-acetylmuramoyl-L-alanyl-gamma-D-glutamyl-meso-2,6-diaminopimeloyl-D-alanyl-D-alanine 4-beta-N-acetylglucosaminlytransferase, EC 2.4.1.227
   UDP-N-acetylglucosamine + Undecaprenyl-diphospho-N-acetylmuramoyl-L-alanyl-D-glutamyl-meso-2-6-diaminopimeloyl-D-alanyl-D-alanine ⇌ UDP + Undecaprenyl-diphospho-N-acetylmuramoyl--N-acetylglucosamine-L-ala-D-glu-meso-2-6-diaminopimeloyl-D-ala-D-ala  (cytosol)
   Genes: ACMV_RS00415

5. Undecaprenyl-diphospho-N-acetylmuramoyl-(N-acetylglucosamine)-, EC 6.3.1.2
   ATP + NH3 + Undecaprenyl-diphospho-N-acetylmuramoyl--N-acetylglucosamine-L-ala-D-glu-meso-2-6-diaminopimeloyl-D-ala-D-ala → ADP + Phosphate + H+ + Undecaprenyl-diphospho-N-acetylmuramoyl-(N-acetylglucosamine)-L-alanyl-D-glutaminyl-meso-2,6-diaminopimeloyl-D-alanyl-D-alanine  (cytosol)
   Genes: ACMV_RS16910

6. UDP-N-acetyl-D-glucosamine:N-acetyl-alpha-D-muramyl(oyl-L-Ala-gamma-D-Glu-L-Lys-D-Ala-D-Ala)-diphosphoundecaprenol 4-beta-N-acetylglucosaminlytransferase, EC 2.4.1.227
   UDP-N-acetylglucosamine + MurAc(oyl-L-Ala-D-gamma-Glu-L-Lys-D-Ala-D-Ala)-diphospho- undecaprenol ⇌ UDP + Undecaprenyl-diphospho-N-acetylmuramoyl-(N-acetylglucosamine)-L-alanyl-gamma-D-glutamyl-L-lysyl-D-alanyl-D-alanine  (cytosol)
   Genes: ACMV_RS00415

7. Undecaprenyl-diphospho-N-acetylmuramoyl-(N-acetylglucosamine)-L-alanyl-gamma-D-glutamyl-L-lysyl-D-alanyl-D-alanine:ammonia ligase (ADP-forming), EC 6.3.5.-
   ATP + NH3 + Undecaprenyl-diphospho-N-acetylmuramoyl-(N-acetylglucosamine)-L-alanyl-gamma-D-glutamyl-L-lysyl-D-alanyl-D-alanine → ADP + Phosphate + H+ + Undecaprenyl-diphospho-N-acetylmuramoyl-(N-acetylglucosamine)-L-alanyl-D-isoglutaminyl-L-lysyl-D-alanyl-D-alanine  (cytosol)
   Genes: ACMV_RS16910

Genes: ACMV_RS00415, ACMV_RS00400, ACMV_RS16910, ACMV_RS05685